IAI1 (PaulineGHG/aucomana): pentose phosphate pathway (partial)
Organism: an organism or community that the file does not name
3 reactions and 3 genes.

reaction | equation | compartment | EC | gene rule | PMID
D-ribulose-5-phosphate 3-epimerase | D-ribulose 5-phosphate <=> D-xylulose 5-phosphate | cytosol | - | ECIAI1_3524 | -
transketolase 2, thiamin-binding | D-sedoheptulose 7-phosphate + D-glyceraldehyde 3-phosphate <=> D-ribose 5-phosphate + D-xylulose 5-phosphate | cytosol | - | (ECIAI1_2513) or (ECIAI1_3060) | -
transketolase 2, thiamin-binding | D-erythrose 4-phosphate + D-xylulose 5-phosphate <=> β-D-fructofuranose 6-phosphate + D-glyceraldehyde 3-phosphate | cytosol | - | (ECIAI1_2513) or (ECIAI1_3060) | -